Starch and sucrose metabolism in Bifidobacterium adolescentis ATCC 15703
Subsystem of MegaModel for ASV00033 from 4 GCFs (ModelSEED/ProjectNotebooks), a genome-scale metabolic model of Bifidobacterium adolescentis ATCC 15703. It holds 10 reactions and 9 genes.
The model file names no subsystems; reactions are grouped by the subsystem or pathway that their identifiers have in BiGG, VMH, KEGG or MetaCyc, so a group may be only a fragment of its pathway.

1. Alpha-Amylase, Extracellular (Strch1 -> Strch2) (AMY1e)
   8 H2O + starch, structure 1 (1,6-{7[1,4-Glc], 4[1,4-Glc]}) => 8 D-glucose + starch, structure 2 (1,6-{2[1,4-Glc], [1,4-Glc]})  (extracellular space)
   MetaNetX MNXR95832

2. Oligo-1, 6-Glucosidase (Strch2 ->Strch3), Extracellular (O16G2e)
   H2O + starch, structure 2 (1,6-{2[1,4-Glc], [1,4-Glc]}) => D-glucose + Maltose  (extracellular space)
   MetaNetX MNXR102084

3. Amylopectin hydrolysis (AMYLOPECTe)
   Amylopectin, 900 repeat units + 299 H2O => 300 maltotriose  (extracellular space)

4. 1,4-beta-D-Glucan glucohydrolase (BGLA), EC 3.2.1.21
   cellobiose + H2O => 2 D-glucose  (cytosol)
   Genes: 367928.17.peg.1740 or 367928.17.peg.1743 or 367928.17.peg.1289 or 367928.17.peg.1720
   MetaNetX MNXR6106

5. beta-glucosidase (methyl-alpha-D-glucoside) (MADGBG), EC 3.2.1.21
   alpha-Methyl-D-glucoside + H2O <=> methanol + D-glucose  (cytosol)
   Genes: 367928.17.peg.1740 or 367928.17.peg.1743 or 367928.17.peg.1289 or 367928.17.peg.1720
   MetaNetX MNXR94312

6. beta-glucosidase (MBDGBG), EC 3.2.1.21
   beta-Methylglucoside + H2O <=> D-glucose + methanol  (cytosol)
   Genes: 367928.17.peg.1740 or 367928.17.peg.1743 or 367928.17.peg.1289 or 367928.17.peg.1720
   MetaNetX MNXR94313

7. Maltodextrin glucosidase (dextrin) (DEXTRINASE), EC 3.2.1.20
   Dextrin + 5 H2O => 6 D-glucose  (cytosol)
   Genes: 367928.17.peg.1687
   MetaNetX MNXR94314

8. Isomaltose 6-alpha-D-glucanohydrolase (ISOMALT), EC 3.2.1.10
   Isomaltose, Brachiose + H2O => 2 D-glucose  (cytosol)
   Genes: 367928.17.peg.1687
   MetaNetX MNXR93734

9. Alpha-Glucosidase (MALT), EC 3.2.1.20
   H2O + Maltose => 2 D-glucose  (cytosol)
   Genes: 367928.17.peg.1687 or 367928.17.peg.484 or 367928.17.peg.1673 or 367928.17.peg.1049 or 367928.17.peg.1723
   KEGG R00028; MetaNetX MNXR101350

10. maltose-6-phosphate hydrolase (MALT6PH), EC 3.2.1.122
   Maltose 6-phosphate + H2O => D-Glucose 6-phosphate + D-glucose  (cytosol)
   MetaNetX MNXR93691

Genes: 367928.17.peg.1740, 367928.17.peg.1743, 367928.17.peg.1289, 367928.17.peg.1720, 367928.17.peg.1687, 367928.17.peg.484, 367928.17.peg.1673, 367928.17.peg.1049, 367928.17.peg.1723